AGORA2 Escherichia coli O104 H4 str Ec11 4988: Propanoate metabolism
Organism: Escherichia coli O104 H4 str Ec11 4988
17 reactions and 30 genes.

1. 2-Hydroxybutyrate:NAD+ Oxidoreductase (2HBO), EC 1.1.1.27
   2-Hydroxybutyrate + NAD+ <=> 2-Oxobutanoate + H+ + NADH  (cytosol)
   Genes: BAE65_RS20095

2. 2-Oxobutanoate formate lyase (OBTFL), EC 2.3.1.54
   2-Oxobutanoate + CoA => Formate + Propanoyl-CoA  (cytosol)
   Genes: (BAE65_RS03280 or BAE65_RS22250 or BAE65_RS17425) or BAE65_RS17425

3. Acylyl-CoA reductase (ACOAR)
   H+ + NADPH + acryloyl-CoA(4-) <=> NADP+ + Propanoyl-CoA  (cytosol)
   Genes: WP_001281381.1

4. 2-Methylcitrate Synthase (MCITS), EC 2.3.3.5
   H2O + Oxaloacetate + Propanoyl-CoA => 2-methylcitrate(3-) + CoA + H+  (cytosol)
   Genes: (BAE65_RS00570 or WP_001285908.1) or BAE65_RS22555

5. 2-methylcitrate dehydratase (MCITD), EC 4.2.1.79
   2-methylcitrate(3-) => (Z)-but-2-ene-1,2,3-tricarboxylate + H2O  (cytosol)
   Genes: WP_001275861.1 or BAE65_RS00575

6. 2-methylisocitrate dehydratase (MICITD), EC 4.2.1.99
   (Z)-but-2-ene-1,2,3-tricarboxylate + H2O => (2S,3R)-3-hydroxybutane-1,2,3-tricarboxylate  (cytosol)

7. methylisocitrate lyase (MCITL2), EC 4.1.3.30
   (2S,3R)-3-hydroxybutane-1,2,3-tricarboxylate <=> Pyruvate + Succinate  (cytosol)
   Genes: WP_000052202.1 or BAE65_RS00565

8. Malonyl CoA pyruvate carboxytransferase (MALCOAPYRCT)
   Malonyl-CoA + Pyruvate <=> Acetyl-CoA + Oxaloacetate  (cytosol)
   Genes: BAE65_RS23990 or WP_000013042.1

9. S 2 Methyl 3 oxopropanoyl CoA pyruvate carboxyltransferase (PYRCT)
   (S)-methylmalonyl-CoA(5-) + Pyruvate <=> Oxaloacetate + Propanoyl-CoA  (cytosol)
   Genes: BAE65_RS23990 or WP_000013042.1

10. Propanoyl-CoA:acetyl-CoA C-acyltransferase (PPCOACAT)
   choloyl-CoA(4-) + Propanoyl-CoA <=> 3alpha,7alpha,12alpha-trihydroxy-24-oxo-5beta-cholestan-26-oyl-CoA(4-) + CoA  (cytosol)
   Genes: BAE65_RS00615 or WP_001386606.1

11. Phosphate acetyltransferase (PTA2), EC 2.3.1.8
   phosphate + Propanoyl-CoA => CoA + Propanoyl phosphate  (cytosol)
   Genes: WP_000086722.1 or BAE65_RS12675

12. Propionate kinase (PPAKr), EC 2.7.2.1
   ADP + Propanoyl phosphate <=> ATP + Propionate  (cytosol)
   Genes: (WP_000095707.1 or BAE65_RS17430 or BAE65_RS12670) or BAE65_RS17430 or BAE65_RS17430

13. Acetate Coenzyme A Ligase (ADP-Forming) (ACCOAL), EC 6.2.1.13
   ATP + CoA + Propionate => ADP + phosphate + Propanoyl-CoA  (cytosol)
   Genes: (BAE65_RS22870 or WP_000078239.1) and BAE65_RS00580

14. Acetyl Coenzyme A Synthase (Propionate) (ACS2), EC 6.2.1.17
   ATP + CoA + Propionate => AMP + Propanoyl-CoA + Diphosphate  (cytosol)
   Genes: BAE65_RS00580

15. 3-Hydroxypropionate Dehydrogenase (3HPPD), EC 1.1.1.59
   3-hydroxypropionate + NAD+ <=> H+ + 3-oxopropanoate + NADH  (cytosol)
   Genes: BAE65_RS07965

16. 3-Oxopropanoate:NADP+ oxidoreductase (decarboxylating, CoA-acetylating) (MMSAD5)
   CoA + 3-oxopropanoate + NADP+ <=> H+ + Malonyl-CoA + NADPH  (cytosol)
   Genes: WP_000799956.1 or BAE65_RS18990 or WP_001289162.1

17. Acetoacetyl Coenzyme A:Acetate Coa-Transferase (AACOAT), EC 6.2.1.16
   Acetoacetate + ATP + CoA => Acetoacetyl-CoA + AMP + Diphosphate  (cytosol)
   Genes: unknown gene and (WP_001295492.1 or BAE65_RS09725)

Genes: BAE65_RS20095, BAE65_RS07965, WP_001295492.1, BAE65_RS09725, BAE65_RS22870, WP_000078239.1, BAE65_RS00580, WP_001281381.1, BAE65_RS23990, WP_000013042.1, WP_001275861.1, BAE65_RS00575, WP_000052202.1, BAE65_RS00565, BAE65_RS00570, WP_001285908.1, BAE65_RS22555, WP_000799956.1, BAE65_RS18990, WP_001289162.1, BAE65_RS03280, BAE65_RS22250, BAE65_RS17425, WP_000095707.1, BAE65_RS17430, BAE65_RS12670, BAE65_RS00615, WP_001386606.1, WP_000086722.1, BAE65_RS12675